MetaCyc:L-arginine biosynthesis I (via L-ornithine) in Arabidopsis thaliana
Subsystem of Model Exported from COBRA Toolbox (emilpaulitz/PCM), a genome-scale metabolic model of Arabidopsis thaliana. It holds 4 reactions and 5 genes.

1. CBP synthase (CBPS_h), EC 6.3.5.5
   H2O, water + 2 Adenosine 5-triphosphate + Glutamine + Bicarbonate -> 2 Adenosine 5-diphosphate + Orthophosphate + Glutamate + 2 H+, proton + Carbamoyl phosphate  (chloroplast)
   Genes: lcl_NC_016132.3_prot_XP_003569229.1_5484 and CARA
   Rhea 18633, 18634; KEGG R00575; MetaNetX MNXR96485

2. 2-(Nomega-L-arginino)succinate arginine-lyase (fumarate-forming) (R01086), EC 4.3.2.1
   N-(L-Arginino)succinate <-> L-Arginine + 2 H+, proton + Fumarate  (chloroplast)
   Rhea 24020, 24021; KEGG R01086; MetaNetX MNXR138059

3. Carbamoyl-phosphate:L-ornithine carbamoyltransferase (R01398), EC 2.1.3.3
   L-Ornithine + Carbamoyl phosphate <-> Orthophosphate + L-Citrulline  (chloroplast)
   Genes: LOC100846818
   Rhea 19513, 19514; KEGG R01398; MetaNetX MNXR102137

4. L-Citrulline:L-aspartate ligase (AMP-forming) (R01954), EC 6.3.4.5
   Adenosine 5-triphosphate + Aspartate + L-Citrulline -> Diphosphate, Pyrophosphate + Adenosine 5-monophosphate + N-(L-Arginino)succinate  (chloroplast)
   Genes: LOC100844015 or lcl_NC_016134.3_prot_XP_003577473.1_224
   Rhea 10932, 10933; KEGG R01954; MetaNetX MNXR138060

Genes: LOC100846818, LOC100844015, lcl_NC_016134.3_prot_XP_003577473.1_224, lcl_NC_016132.3_prot_XP_003569229.1_5484, CARA